Vitamin B6 metabolism in Francisella tularensis subsp. tularensis (strain WY96-3418)
Subsystem of Path2Models BMID000000140585, a genome-scale metabolic model of Francisella tularensis subsp. tularensis (strain WY96-3418). It holds 9 reactions and 6 genes.
The model assigns no subsystems; reactions are grouped by the KEGG pathway of their KEGG reaction, so a group may be only a fragment of its pathway. Arrows are two-way because the pipeline did not curate directions.

1. ATP:pyridoxal 5'-phosphotransferase, EC 2.7.1.35
   H(+) + pyridoxamine 5'-phosphate(1-) + ADP ⇌ ATP + pyridoxaminium(1+)  (intracellular)
   Genes: FTW_1798
   KEGG R02493

2. pyridoxamine-5'-phosphate phosphohydrolase, EC 3.1.3.74
   H2O + pyridoxamine 5'-phosphate(1-) ⇌ pyridoxaminium(1+) + phosphate  (intracellular)
   Genes: FTW_1798
   KEGG R02494

3. ATP:pyridoxine 5'-phosphotransferase, EC 2.7.1.-, 2.7.1.35
   H(+) + pyridoxine 5'-phosphate(2-) + ADP ⇌ ATP + pyridoxine  (intracellular)
   Genes: FTW_1798
   KEGG R01909

4. pyridoxine-5'-phosphate phosphohydrolase, EC 3.1.3.74
   H2O + pyridoxine 5'-phosphate(2-) ⇌ pyridoxine + phosphate  (intracellular)
   Genes: FTW_1798
   KEGG R01911

5. O-Phospho-4-hydroxy-L-threonine phospho-lyase (adding water), EC 4.2.3.1
   H2O + 4-(phosphonooxy)-L-threonine ⇌ 4-hydroxy-L-threonine + phosphate  (intracellular)
   Genes: FTW_1092 or FTW_1646
   KEGG R05086

6. O-Phospho-4-hydroxy-L-threonine:2-oxoglutarate aminotransferase, EC 2.6.1.52
   2-oxoglutarate + 4-(phosphonooxy)-L-threonine ⇌ (R)-3-hydroxy-2-oxo-4-(phosphonatoooxy)butanoate + L-glutamate  (intracellular)
   Genes: FTW_0980
   KEGG R05085

7. Pyridoxal 5-phosphate synthase, EC 4.3.3.6
   H(+) + pyridoxal 5'-phosphate + 3 H2O + L-glutamate + phosphate ⇌ D-ribulose 5-phosphate(2-) + L-glutamine zwitterion + D-glyceraldehyde 3-phosphate  (intracellular)
   Genes: FTW_1553 or FTW_1554
   KEGG R07456

8. ATP:pyridoxal 5'-phosphotransferase, EC 2.7.1.35
   H(+) + pyridoxal 5'-phosphate + ADP ⇌ ATP + pyridoxal  (intracellular)
   Genes: FTW_1798
   KEGG R00174

9. pyridoxal-5'-phosphate phosphohydrolase, EC 3.1.3.74
   pyridoxal + phosphate ⇌ pyridoxal 5'-phosphate + H2O  (intracellular)
   Genes: FTW_1798
   KEGG R00173

Genes: FTW_1553, FTW_1554, FTW_1798, FTW_1092, FTW_1646, FTW_0980